Sterol Metabolism in an organism or community that the file does not name
Subsystem of Empty model structure (qLSLab/integrate), a genome-scale metabolic model of an organism or community that the file does not name. It holds 3 reactions and 4 genes.
The model file names no subsystems; reactions are grouped by the subsystem or pathway that their identifiers have in BiGG, VMH, KEGG or MetaCyc, so a group may be only a fragment of its pathway.

reaction | equation | compartment | EC | gene rule | PMID
Lanosterol synthase | S Squalene 2 3 epoxide → Lanosterol | cytosol | 5.4.99.7 | G_ENSG00000160285 | -
C 3 sterol dehydrogenase  4 methylzymosterol | 4-Methylzymosterol-intermediate-1 + NADc → 3 keto 4 methylzymosterol + CO2c + Hc + NADHc | cytosol | 5.3.3.1 | G_ENSG00000147383 | -
C 14 sterol reductase | 4,4-dimethylcholesta-8-14-24-trienol + Hc + NADPHc → 4,4-dimethylzymosterol + NADPc | cytosol | - | G_ENSG00000143815 or G_ENSG00000149809 | -